Ethylbenzene degradation in Arthrobacter sp. Rue61a
Subsystem of Path2Models BMID000000142297, a genome-scale metabolic model of Arthrobacter sp. Rue61a. It holds 1 reaction and 1 gene.
The model assigns no subsystems; reactions are grouped by the KEGG pathway of their KEGG reaction, so a group may be only a fragment of its pathway. Arrows are two-way because the pipeline did not curate directions.

1. R05440, EC 1.14.12.-
   H(+) + NADH(2-) + ethylbenzene + dioxygen <-> cis-1,2-dihydro-3-ethylcatechol + NAD(+)  (intracellular)
   Genes: ARUE_c22620